One subsystem of AGORA 1.03 Bacillus amyloliquefaciens subsp. amyloliquefaciens DC-12, a genome-scale metabolic model of Bacillus amyloliquefaciens subsp. amyloliquefaciens DC-12: 3 reactions and 6 genes.

reaction | equation | compartment | EC | gene rule | PMID
6, 7-Dihydropteridine Reductase | 6,7-dihydrobiopterin + proton + Nicotinamide adenine dinucleotide - reduced -> Nicotinamide adenine dinucleotide + 5,6,7,8-tetrahydrobiopterin | cytosol | 1.5.1.34 | g.207940.CDS.1159 or g.207940.CDS.3247 or g.207940.CDS.2684 | -
GTP Cyclohydrolase I | GTP + Water -> 7,8-dihydroneopterin 3-triphosphate(4-) + Formate + proton | cytosol | 3.5.4.16 | g.207940.CDS.1163 or (g.207940.CDS.3494 or g.207940.CDS.300) | -
NADPH:6, 7-Dihydropteridine Oxidoreductase Ec:1.5.1.34 | 6,7-dihydrobiopterin + proton + Nicotinamide adenine dinucleotide phosphate - reduced -> Nicotinamide adenine dinucleotide phosphate + 5,6,7,8-tetrahydrobiopterin | cytosol | - | g.207940.CDS.3247 or g.207940.CDS.1159 or g.207940.CDS.2684 | -

Subsystem: Tetrahydrobiopterin metabolism